Histidine metabolism in Escherichia coli E128010
Subsystem of AGORA2 Escherichia coli E128010, a genome-scale metabolic model of Escherichia coli E128010, version 2.01. It holds 16 reactions and 17 genes.

reaction | equation | compartment | EC | gene rule | PMID
ATP phosphoribosyltransferase | ATP + 5-Phospho-alpha-D-ribose 1-diphosphate => Diphosphate + 1-(5-Phosphoribosyl)-ATP | cytosol | 2.4.2.17 | 670894.3.1901_1.peg | -
phosphoribosyl-ATP pyrophosphatase | H2O + 1-(5-Phosphoribosyl)-ATP => H+ + Diphosphate + 1-(5-Phosphoribosyl)-AMP | cytosol | 3.6.1.31 | 670894.3.1908_5_4.peg | -
phosphoribosyl-AMP cyclohydrolase | H2O + 1-(5-Phosphoribosyl)-AMP => 1-(5-Phosphoribosyl)-5-[(5-phosphoribosylamino)methylideneamino]imidazole-4-carboxamide | cytosol | 3.5.4.19 | 670894.3.1908_5_4.peg | -
1-(5-phosphoribosyl)-5-[(5-phosphoribosylamino)methylideneamino)imidazole-4-carboxamide isomerase | 1-(5-Phosphoribosyl)-5-[(5-phosphoribosylamino)methylideneamino]imidazole-4-carboxamide <=> 5-[(5-phospho-1-deoxyribulos-1-ylamino)methylideneamino]-1-(5-phosphoribosyl)imidazole-4-carboxamide | cytosol | 5.3.1.16 | 670894.3.1906_6.peg | -
Imidazole-glycerol-3-phosphate synthase | L-glutamine + 5-[(5-phospho-1-deoxyribulos-1-ylamino)methylideneamino]-1-(5-phosphoribosyl)imidazole-4-carboxamide => 5-Amino-1-(5-Phospho-D-ribosyl)imidazole-4-carboxamide + D-erythro-1-(Imidazol-4-yl)glycerol 3-phosphate + L-glutamate + H+ | cytosol | 2.4.2.- | 670894.3.1905_7.peg | -
imidazoleglycerol-phosphate dehydratase | D-erythro-1-(Imidazol-4-yl)glycerol 3-phosphate => H2O + 3-(Imidazol-4-yl)-2-oxopropyl phosphate | cytosol | 4.2.1.19 | 670894.3.1904_11_8.peg | -
Histidinol-phosphate aminotransferase (EC 2.6.1.9) | 2-Oxoglutarate + L-Histidinol phosphate <=> L-glutamate + 3-(Imidazol-4-yl)-2-oxopropyl phosphate | cytosol | 2.6.1.9 | 670894.3.1903_9.peg | -
formimidoylglutamase | N-Formimidoyl-L-glutamate + H2O + H+ => Formamide + L-glutamate | cytosol | 3.5.3.8 | ECE128010_RS13410 | -
histidinol-phosphatase | H2O + L-Histidinol phosphate => L-Histidinol + phosphate | cytosol | 3.1.3.15 | 670894.3.1904_11_8.peg | -
histidinol dehydrogenase | H2O + L-Histidinol + 2 NAD+ => 3 H+ + L-histidine + 2 NADH | cytosol | 1.1.1.23 | 670894.3.1902_15.peg | -
Histidine Decarboxylase | H+ + L-histidine => CO2 + Histamine | cytosol | 4.1.1.22, 4.1.1.28 | WP_001005576.1 or ECE128010_RS13150 | -
L-histidinol:NAD+ oxidoreductase | L-Histidinol + NAD+ <=> H+ + L-Histidinal + NADH | cytosol | - | (ECE128010_RS15830 or WP_001342580.1) or (WP_001342580.1 or ECE128010_RS15830) | -
L-histidinal:NAD+ oxidoreductase | H2O + L-Histidinal + NAD+ => 2 H+ + L-histidine + NADH | cytosol | - | (ECE128010_RS15830 or WP_001342580.1) or (WP_001342580.1 or ECE128010_RS15830) | -
Imidazole Acetaldeyde Dehydrogenase | H2O + imidazole-4-acetaldehyde + NAD+ => 2 H+ + imidazol-4-ylacetate + NADH | cytosol | 1.2.1.3 | WP_000153502.1 or WP_001075711.1 or WP_000115948.1 | -
iad[c] amidohydrolase | H2O + Indole-3-acetamide => indole-3-acetate + Ammonium | cytosol | 3.5.1.4 | ECE128010_RS08935 | -
N-Formyl-L-aspartate amidohydrolase | H2O + N-Formyl-L-aspartate <=> L-aspartate + Formate | cytosol | - | ECE128010_RS01305 | -

Genes: 670894.3.1901_1.peg, ECE128010_RS13410, WP_001005576.1, ECE128010_RS13150, 670894.3.1902_15.peg, ECE128010_RS15830, WP_001342580.1, 670894.3.1904_11_8.peg, 670894.3.1903_9.peg, 670894.3.1905_7.peg, WP_000153502.1, WP_001075711.1, WP_000115948.1, ECE128010_RS08935, ECE128010_RS01305, 670894.3.1908_5_4.peg, 670894.3.1906_6.peg